Cardiolipin Biosynthesis CL(i-12:0/a-17:0/i-17:0/i-17:0) (SMP0050300, PW051208)

Organism: Homo sapiens
Category: Disease

Summary:
Cardiolipin (CL) is an important component of the inner mitochondrial membrane where it constitutes about 20% of the total lipid composition. It is essential for the optimal function of numerous enzymes that are involved in mitochondrial energy metabolism. (Wikipedia) Cardiolipin biosynthesis occurs mainly in the mitochondria, but there also exists an alternative synthesis route for CDP-diacylglycerol that takes place in the endoplasmic reticulum. This second route may supplement this pathway. All membrane-localized enzymes are coloured dark green in the image. First, dihydroxyacetone phosphate (or glycerone phosphate) from glycolysis is used by the cytosolic enzyme glycerol-3-phosphate dehydrogenase [NAD(+)] to synthesize sn-glycerol 3-phosphate. Second, the mitochondrial outer membrane enzyme glycerol-3-phosphate acyltransferase esterifies an acyl-group to the sn-1 position of sn-glycerol 3-phosphate to form 1-acyl-sn-glycerol 3-phosphate (lysophosphatidic acid or LPA). Third, the enzyme 1-acyl-sn-glycerol-3-phosphate acyltransferase converts LPA into phosphatidic acid (PA or 1,2-diacyl-sn-glycerol 3-phosphate) by esterifying an acyl-group to the sn-2 position of the glycerol backbone. PA is then transferred to the inner mitochondrial membrane to continue cardiolipin synthesis. Fourth, magnesium-dependent phosphatidate cytidylyltransferase catalyzes the conversion of PA into CDP-diacylglycerol. Fifth, CDP-diacylglycerol--glycerol-3-phosphate 3-phosphatidyltransferase synthesizes phosphatidylglycerophosphate (PGP). Sixth, phosphatidylglycerophosphatase and protein-tyrosine phosphatase dephosphorylates PGP to form phosphatidylglycerol (PG). Last, cardiolipin synthase catalyzes the synthesis of cardiolipin by transferring a phosphatidyl group from a second CDP-diacylglycerol to PG. It requires a divalent metal cation cofactor. Newly synthesized cardiolipins undergo remodeling, a process carried out by the enzyme tafazzin. A mutated tafazzin gene disrupts this post-synthetic remodeling and causes Barth syndrome (BTHS), an X-linked human disease (PMID: 16973164). BTHS patients seem to lack acyl specificity and consequently, many potential cardiolipin species can exist (PMID: 16226238).

Reactions and transport:
1. NADH + Dihydroxyacetone phosphate + Hydrogen Ion => NAD + Glycerol 3-phosphate; catalysed by Glycerol-3-phosphate dehydrogenase [NAD(+)], cytoplasmic (GPD1)
2. Isododecanoyl-CoA + Glycerol 3-phosphate => Coenzyme A + LPA(i-12:0/0:0); catalysed by Glycerol-3-phosphate acyltransferase 1, mitochondrial (GPAM)
3. LPA(i-12:0/0:0) + Anteisoheptadecanoyl-CoA => Coenzyme A + PA(i-12:0/a-17:0); catalysed by 1-acyl-sn-glycerol-3-phosphate acyltransferase epsilon (AGPAT5)
4. Cytidine triphosphate + PA(i-12:0/a-17:0) => CDP-DG(i-12:0/a-17:0) + Pyrophosphate; catalysed by Phosphatidate cytidylyltransferase 2 (CDS2); EC 2.7.7.41
5. CDP-DG(i-12:0/a-17:0) + Glycerol 3-phosphate => Cytidine monophosphate + PGP(i-12:0/a-17:0); catalysed by CDP-diacylglycerol--glycerol-3-phosphate 3-phosphatidyltransferase, mitochondrial (PGS1); EC 2.7.8.5
6. Water + PGP(i-12:0/a-17:0) => Phosphate + PG(i-12:0/a-17:0); catalysed by Phosphatidylglycerophosphatase and protein-tyrosine phosphatase 1 (PTPMT1)
7. CDP-DG(i-17:0/i-17:0) + PG(i-12:0/a-17:0) => Cytidine monophosphate + CL(i-12:0/a-17:0/i-17:0/i-17:0); catalysed by Cardiolipin synthase (CRLS1)

Linked pathways:
Glycolysis via Dihydroxyacetone phosphate

Proteins:
Phosphatidate cytidylyltransferase 2 (CDS2, O95674); Cardiolipin synthase (CRLS1, Q9UJA2); CDP-diacylglycerol--glycerol-3-phosphate 3-phosphatidyltransferase, mitochondrial (PGS1, Q32NB8); Glycerol-3-phosphate acyltransferase 1, mitochondrial (GPAM, Q9HCL2); Glycerol-3-phosphate dehydrogenase [NAD(+)], cytoplasmic (GPD1, P21695); Phosphatidylglycerophosphatase and protein-tyrosine phosphatase 1 (PTPMT1, Q8WUK0); 1-acyl-sn-glycerol-3-phosphate acyltransferase epsilon (AGPAT5, Q9NUQ2)

Metabolites:
Anteisoheptadecanoyl-CoA; CDP-DG(i-12:0/a-17:0); CDP-DG(i-17:0/i-17:0); CL(i-12:0/a-17:0/i-17:0/i-17:0); Coenzyme A; Cytidine monophosphate; Cytidine triphosphate; Dihydroxyacetone phosphate; Glycerol 3-phosphate; Hydrogen Ion; Isododecanoyl-CoA; LPA(i-12:0/0:0); NAD; NADH; PA(i-12:0/a-17:0); PG(i-12:0/a-17:0); PGP(i-12:0/a-17:0); Phosphate; Pyrophosphate; Water

References:
PMID 16678169, PMID 21173190, PMID 22409430, PMID 18238778, PMID 16460752, PMID 24549054, PMID 7772607, PMID 14702039, PMID 17974005